328812.0 (lanl/friendlyNets): 6-hydroxymethyl-dihydropterin diphosphate biosynthesis II (Methanocaldococcus)
Organism: Parabacteroides goldsteinii
3 reactions.
The model file names no subsystems; reactions are grouped by the subsystem or pathway that their identifiers have in BiGG, VMH, KEGG or MetaCyc, so a group may be only a fragment of its pathway.

1. GTP cyclohydrolase IV (rxn20834_c0), EC 3.5.4.39
   H2O + GTP → PPi + Formate + 2 H+ + (4R)-4-[(S)-(2-amino-4-oxo-3,4,7,8-tetrahydropteridin-6-yl)(hydroxy)methyl]-1,3,2-dioxaphospholan-2-olate 2-oxide  (cytosol)

2. 7,8-dihydroneopterin 2',3'-cyclic phosphate 2'-phosphodiesterase (rxn22816_c0)
   (4R)-4-[(S)-(2-amino-4-oxo-3,4,7,8-tetrahydropteridin-6-yl)(hydroxy)methyl]-1,3,2-dioxaphospholan-2-olate 2-oxide + H2O → (1S,2R)-1-(2-amino-4-oxo-3,4,7,8-tetrahydropteridin-6-yl)-1,3-dihydroxypropan-2-yl phosphate + H+  (cytosol)

3. RXN-12358 (rxn22817_c0), EC 3.6.1.-
   H2O + (1S,2R)-1-(2-amino-4-oxo-3,4,7,8-tetrahydropteridin-6-yl)-1,3-dihydroxypropan-2-yl phosphate → Phosphate + Dihydroneopterin  (cytosol)